Metabolic pathways - Tritonibacter scottomollicae (part 6 of 8)
KEGG pathway tsco01100
Organism: Tritonibacter scottomollicae (Prokaryotes > Bacteria > Alphaproteobacteria > Tritonibacter)
Projected from a reference pathway through KEGG orthologs, so not all of it need apply to this organism.

Further reactions
1-Acyl-sn-glycerol 3-phosphate <=> Phosphatidate. Phosphatidate + CoA <=> 1-Acyl-sn-glycerol 3-phosphate + Acyl-CoA (R02241, EC 2.3.1.51). Catalysed by 1-acyl-sn-glycerol-3-phosphate acyltransferase: R1T40_12810.
2,5-Dioxopentanoate <=> 2-Oxoglutarate. 2,5-Dioxopentanoate + NADP+ + H2O <=> 2-Oxoglutarate + NADPH + H+ (R00264, EC 1.2.1.3). Catalysed by aldehyde dehydrogenase (NAD+): R1T40_01710, R1T40_15150, R1T40_15260, R1T40_17205, R1T40_21625.
(S)-1-Pyrroline-5-carboxylate <=> L-Proline. L-Proline + NAD+ <=> (S)-1-Pyrroline-5-carboxylate + NADH + H+ (R01248, EC 1.5.1.2). Catalysed by pyrroline-5-carboxylate reductase: proC, R1T40_14745.
N6-Hydroxy-L-lysine <=> N6-Acetyl-N6-hydroxy-L-lysine. Acetyl-CoA + N6-Hydroxy-L-lysine <=> CoA + N6-Acetyl-N6-hydroxy-L-lysine (R03168, EC 2.3.1.102). Catalysed by acetyl CoA:N6-hydroxylysine acetyl transferase: R1T40_11760.
Prephenate <=> 3-(4-Hydroxyphenyl)pyruvate. Prephenate + NAD+ <=> 3-(4-Hydroxyphenyl)pyruvate + CO2 + NADH + H+ (R01728, EC 1.3.1.12). Catalysed by cyclohexadieny/prephenate dehydrogenase: R1T40_09620.
L-Arogenate <=> L-Tyrosine. L-Arogenate + NAD+ <=> L-Tyrosine + CO2 + NADH + H+ (R00732, EC 1.3.1.43). Catalysed by cyclohexadieny/prephenate dehydrogenase: R1T40_09620.
L-Arogenate <=> L-Phenylalanine. L-Arogenate <=> L-Phenylalanine + H2O + CO2 (R00691, EC 4.2.1.51). Catalysed by prephenate dehydratase: R1T40_13325.
6-Dehydro-D-glucose <=> D-Glucose. D-Glucose + NADP+ <=> 6-Dehydro-D-glucose + NADPH + H+ (R12997, EC 1.1.1.432). Catalysed by 6-dehydroglucose reductase: R1T40_19835.
D-Glucose 1-phosphate <=> D-Glucose 6-phosphate (R08639, EC 5.4.2.2). Catalysed by phosphomannomutase / phosphoglucomutase: R1T40_09190.
D-Arginine <=> 5-Guanidino-2-oxopentanoate. D-Arginine + Acceptor + H2O <=> 5-Guanidino-2-oxopentanoate + Ammonia + Reduced acceptor (R11018, EC 1.4.99.6). Catalysed by D-arginine dehydrogenase: R1T40_01500.
UDP-glucuronate <=> UDP-D-galacturonate (R01385, EC 5.1.3.6). Catalysed by UDP-glucuronate 4-epimerase: R1T40_20860.
Hexadecanoic acid <=> Palmitoyl-CoA. ATP + Hexadecanoic acid + CoA <=> AMP + Palmitoyl-CoA + Diphosphate (R01280, EC 6.2.1.3). Catalysed by long-chain-fatty-acid---CoA ligase: R1T40_15065, R1T40_21665.
Ubiquinone + NADH + H+ => Ubiquinol + NAD+. Ubiquinone + NADH + H+ + 4 H+ <=> Ubiquinol + NAD+ + 4 H+ (R11945, EC 7.1.1.2). Catalysed by NADH-quinone oxidoreductase subunit A: R1T40_02540; NADH-quinone oxidoreductase subunit B: R1T40_02545; NADH-quinone oxidoreductase subunit C: R1T40_02550; NADH-quinone oxidoreductase subunit D: R1T40_02555; NADH-quinone oxidoreductase subunit E: R1T40_02560; NADH-quinone oxidoreductase subunit F: nuoF (R1T40_02570); NADH-quinone oxidoreductase subunit G: nuoG (R1T40_02580); NADH-quinone oxidoreductase subunit H: nuoH (R1T40_02590); NADH-quinone oxidoreductase subunit I: nuoI (R1T40_02595); NADH-quinone oxidoreductase subunit J: R1T40_02605; NADH-quinone oxidoreductase subunit K: nuoK (R1T40_02610); NADH-quinone oxidoreductase subunit L: nuoL (R1T40_02615); NADH-quinone oxidoreductase subunit M: R1T40_02620; NADH-quinone oxidoreductase subunit N: nuoN (R1T40_02625).
D-Ribose 5-phosphate <=> 5-Phospho-alpha-D-ribose 1-diphosphate. ATP + D-Ribose 5-phosphate <=> AMP + 5-Phospho-alpha-D-ribose 1-diphosphate (R01049, EC 2.7.6.1). Catalysed by ribose-phosphate pyrophosphokinase: R1T40_09515.
2-Oxoadipate <=> Glutaryl-CoA. 2-Oxoadipate + CoA + NAD+ <=> Glutaryl-CoA + CO2 + NADH + H+ (R01933, EC 1.2.1.-). Catalysed by dihydrolipoyl dehydrogenase: lpdA; 2-oxoglutarate dehydrogenase E2 component (dihydrolipoamide succinyltransferase): odhB.
Malonyl-[acyl-carrier protein] + Hexadecanoyl-[acp] <=> 3-Oxostearoyl-[acp]. Hexadecanoyl-[acp] + Malonyl-[acyl-carrier protein] <=> 3-Oxostearoyl-[acp] + Acyl-carrier protein + CO2 (R07762, EC 2.3.1.179, 2.3.1.41). Catalysed by 3-oxoacyl-[acyl-carrier-protein] synthase I: fabB; 3-oxoacyl-[acyl-carrier-protein] synthase II: fabF.
3-Oxostearoyl-[acp] <=> (3R)-3-Hydroxyoctadecanoyl-[acyl-carrier protein]. 3-Oxostearoyl-[acp] + NADPH + H+ <=> (3R)-3-Hydroxyoctadecanoyl-[acyl-carrier protein] + NADP+ (R07763, EC 1.1.1.100). Catalysed by 3-oxoacyl-[acyl-carrier protein] reductase: R1T40_02680, fabG, R1T40_17275.
(3R)-3-Hydroxyoctadecanoyl-[acyl-carrier protein] <=> (2E)-Octadecenoyl-[acp]. (3R)-3-Hydroxyoctadecanoyl-[acyl-carrier protein] <=> (2E)-Octadecenoyl-[acp] + H2O (R07764, EC 2.3.1.-, 4.2.1.-). Catalysed by 3-hydroxyacyl-[acyl-carrier-protein] dehydratase: fabZ.
(2E)-Octadecenoyl-[acp] <=> Octadecanoyl-[acyl-carrier protein]. (2E)-Octadecenoyl-[acp] + NADH + H+ <=> Octadecanoyl-[acyl-carrier protein] + NAD+ (R07765, EC 1.3.1.9). Catalysed by enoyl-[acyl-carrier protein] reductase I: fabI, R1T40_12220.
Retinol <=> Retinal. Retinol + NAD+ <=> Retinal + NADH + H+ (R02124, EC 1.1.1.1). Catalysed by S-(hydroxymethyl)glutathione dehydrogenase / alcohol dehydrogenase: R1T40_01795; alcohol dehydrogenase, propanol-preferring: R1T40_01890.
CoA <=> Acyl-carrier protein. CoA + Apo-[acyl-carrier protein] <=> Adenosine 3',5'-bisphosphate + Acyl-carrier protein (R01625, EC 2.7.8.7). Catalysed by holo-[acyl-carrier protein] synthase: acpS (R1T40_19060).
Pantetheine 4'-phosphate <=> Dephospho-CoA. Dephospho-CoA + H2O <=> Pantetheine 4'-phosphate + AMP (R03036, EC 3.6.1.9). Catalysed by nucleoside triphosphate diphosphatase: mazG (R1T40_04235).
Acetyl-CoA <=> Malonyl-CoA. Malonyl-CoA <=> Acetyl-CoA + CO2 (R00233, EC 4.1.1.9). Catalysed by malonyl-CoA decarboxylase: R1T40_00340.
Acetoacetyl-CoA <=> Acetoacetate. Succinyl-CoA + Acetoacetate <=> Succinate + Acetoacetyl-CoA (R00410, EC 2.8.3.5). Catalysed by 3-oxoacid CoA-transferase subunit A: R1T40_11170; 3-oxoacid CoA-transferase subunit B: R1T40_11175.
Acetoacetyl-CoA <=> (S)-3-Hydroxybutanoyl-CoA. (S)-3-Hydroxybutanoyl-CoA + NADP+ <=> Acetoacetyl-CoA + NADPH + H+ (R01976, EC 1.1.1.157). Catalysed by 3-hydroxybutyryl-CoA dehydrogenase: R1T40_19160.
(S)-3-Hydroxybutanoyl-CoA <=> (R)-3-Hydroxybutanoyl-CoA (R03276, EC 5.1.2.3). Catalysed by 3-hydroxyacyl-CoA dehydrogenase / enoyl-CoA hydratase / 3-hydroxybutyryl-CoA epimerase: R1T40_07460.
(R)-3-Hydroxybutanoyl-CoA <=> Poly-beta-hydroxybutyrate. n (R)-3-Hydroxybutanoyl-CoA <=> Poly-beta-hydroxybutyrate + n CoA (R04254, EC 2.3.1.304). Catalysed by poly[(R)-3-hydroxyalkanoate] polymerase subunit PhaC: phaC (R1T40_07750).
Poly-beta-hydroxybutyrate <=> (R)-3-((R)-3-Hydroxybutanoyloxy)butanoate. Poly-beta-hydroxybutyrate + H2O <=> Poly[(R)-3-hydroxybutanoate]x + (R)-3-((R)-3-Hydroxybutanoyloxy)butanoate (R05118, EC 3.1.1.75). Catalysed by poly(3-hydroxybutyrate) depolymerase: phaZ (R1T40_07755).
Methylmalonate <=> (R)-Methylmalonyl-CoA. Methylmalonate + CoA + ATP <=> (R)-Methylmalonyl-CoA + AMP + Diphosphate (R03383, EC 6.2.1.-). Catalysed by malonyl-CoA/methylmalonyl-CoA synthetase: R1T40_00335.
Propanoyl-CoA <=> 2-Methylacetoacetyl-CoA. Propanoyl-CoA + Acetyl-CoA <=> CoA + 2-Methylacetoacetyl-CoA (R00927, EC 2.3.1.16). Catalysed by acetyl-CoA acyltransferase: R1T40_19800.
Glyoxylate + L-Aspartate <=> Oxaloacetate + Glycine. Glycine + Oxaloacetate <=> Glyoxylate + L-Aspartate (R00373, EC 2.6.1.35). Catalysed by glycine---oxaloacetate transaminase: R1T40_17885.
L-Glutamate <=> L-Glutamine. L-Glutamine + H2O <=> L-Glutamate + Ammonia (R00256, EC 3.5.1.2, 6.3.5.5). Catalysed by glutaminase: R1T40_12095; carbamoyl-phosphate synthase large subunit: carB; carbamoyl-phosphate synthase small subunit: carA; phosphoribosylformylglycinamidine synthase subunit PurQ / glutaminase: purQ.
L-Glutamate <=> D-Glutamate (R00260, EC 5.1.1.3). Catalysed by glutamate racemase: murI (R1T40_06260).
2-Oxoglutarate <=> L-Glutamate. 2 L-Glutamate + NADP+ <=> L-Glutamine + 2-Oxoglutarate + NADPH + H+ (R00114, EC 1.4.1.13). Catalysed by glutamate synthase (NADPH) large chain: gltB; glutamate synthase (NADPH) small chain: R1T40_17085.
L-Glutamate <=> (S)-1-Pyrroline-5-carboxylate. (S)-1-Pyrroline-5-carboxylate + NAD+ + 2 H2O <=> L-Glutamate + NADH + H+ (R00707, EC 1.2.1.88). Catalysed by RHH-type transcriptional regulator, proline utilization regulon repressor / proline dehydrogenase / delta 1-pyrroline-5-carboxylate dehydrogenase: putA.
2-Oxoglutarate <=> L-Glutamate. L-Glutamate + NAD+ + H2O <=> 2-Oxoglutarate + Ammonia + NADH + H+ (R00243, EC 1.4.1.3). Catalysed by glutamate dehydrogenase (NAD(P)+): R1T40_10325.
Glyoxylate <=> Glycolate. Glycolate + NADP+ <=> Glyoxylate + NADPH + H+ (R00465, EC 1.1.1.79). Catalysed by glyoxylate/hydroxypyruvate reductase: R1T40_11445, R1T40_20425.
(4R)-4-Hydroxy-2-oxoglutarate <=> L-erythro-4-Hydroxyglutamate. L-erythro-4-Hydroxyglutamate + 2-Oxoglutarate <=> (4R)-4-Hydroxy-2-oxoglutarate + L-Glutamate (R05052, EC 2.6.1.1). Catalysed by aspartate aminotransferase: R1T40_07845; aspartate aminotransferase: R1T40_18665.
L-erythro-4-Hydroxyglutamate <=> L-1-Pyrroline-3-hydroxy-5-carboxylate. L-1-Pyrroline-3-hydroxy-5-carboxylate + NAD+ + 2 H2O <=> L-erythro-4-Hydroxyglutamate + NADH + H+ (R04444, EC 1.2.1.88). Catalysed by RHH-type transcriptional regulator, proline utilization regulon repressor / proline dehydrogenase / delta 1-pyrroline-5-carboxylate dehydrogenase: putA.
L-erythro-4-Hydroxyglutamate <=> L-1-Pyrroline-3-hydroxy-5-carboxylate. L-1-Pyrroline-3-hydroxy-5-carboxylate + NADP+ + 2 H2O <=> L-erythro-4-Hydroxyglutamate + NADPH + H+ (R04445, EC 1.2.1.88). Catalysed by RHH-type transcriptional regulator, proline utilization regulon repressor / proline dehydrogenase / delta 1-pyrroline-5-carboxylate dehydrogenase: putA.
L-erythro-4-Hydroxyglutamate <=> L-4-Hydroxyglutamate semialdehyde. L-erythro-4-Hydroxyglutamate + NADH + H+ <=> L-4-Hydroxyglutamate semialdehyde + NAD+ + H2O (R05051, EC 1.2.1.88). Catalysed by RHH-type transcriptional regulator, proline utilization regulon repressor / proline dehydrogenase / delta 1-pyrroline-5-carboxylate dehydrogenase: putA.
(4R)-4-Hydroxy-2-oxoglutarate <=> L-erythro-4-Hydroxyglutamate. D-Aspartate + (4R)-4-Hydroxy-2-oxoglutarate <=> Oxaloacetate + L-erythro-4-Hydroxyglutamate (R05053, EC 2.6.1.21). Catalysed by D-alanine transaminase: R1T40_18485.
Glyoxylate <=> Glycolate. Glycolate + Acceptor <=> Glyoxylate + Reduced acceptor (R00476, EC 1.1.99.14). Catalysed by glycolate dehydrogenase FAD-linked subunit: R1T40_13800; glycolate dehydrogenase FAD-binding subunit: glcE; glycolate dehydrogenase iron-sulfur subunit: glcF.
L-Serine + Glyoxylate <=> Glycine + Hydroxypyruvate. L-Serine + Pyruvate <=> Hydroxypyruvate + L-Alanine (R00585, EC 2.6.1.51). Catalysed by alanine-glyoxylate transaminase / serine-glyoxylate transaminase / serine-pyruvate transaminase: R1T40_08980.
Hydroxypyruvate <=> 2-Hydroxy-3-oxopropanoate (R01394, EC 5.3.1.22). Catalysed by hydroxypyruvate isomerase: R1T40_11965.
Glycine <=> L-2-Amino-3-oxobutanoic acid. Acetyl-CoA + Glycine <=> CoA + L-2-Amino-3-oxobutanoic acid (R00371, EC 2.3.1.29). Catalysed by glycine C-acetyltransferase: R1T40_16765.
Glycine <=> L-Threonine. L-Threonine <=> Glycine + Acetaldehyde (R00751, EC 4.1.2.48). Catalysed by threonine aldolase: ltaE (R1T40_13395).
L-Threonine <=> L-2-Amino-3-oxobutanoic acid. L-Threonine + NAD+ <=> L-2-Amino-3-oxobutanoic acid + NADH + H+ (R01465, EC 1.1.1.103). Catalysed by threonine 3-dehydrogenase: tdh (R1T40_16760).
Acetate <=> Acetyl adenylate. ATP + Acetate <=> Diphosphate + Acetyl adenylate (R00316, EC 6.2.1.1). Catalysed by acetyl-CoA synthetase: R1T40_02515, acs.
Acetyl adenylate <=> Acetyl-CoA. Acetyl adenylate + CoA <=> AMP + Acetyl-CoA (R00236, EC 6.2.1.1). Catalysed by acetyl-CoA synthetase: R1T40_02515, acs.
Acetaldehyde <=> Acetate. Acetaldehyde + NAD+ + H2O <=> Acetate + NADH + H+ (R00710, EC 1.2.1.3). Catalysed by aldehyde dehydrogenase (NAD+): R1T40_01710, R1T40_15150, R1T40_15260, R1T40_17205, R1T40_21625.
Acetaldehyde <=> Acetate. Acetaldehyde + NADP+ + H2O <=> Acetate + NADPH + H+ (R00711, EC 1.2.1.-). Catalysed by aldehyde dehydrogenase: adh (R1T40_03570).
Methylphosphonate <=> alpha-D-Ribose 1-methylphosphonate 5-triphosphate. ATP + Methylphosphonate <=> alpha-D-Ribose 1-methylphosphonate 5-triphosphate + Adenine (R10185, EC 2.7.8.37). Catalysed by alpha-D-ribose 1-methylphosphonate 5-triphosphate synthase subunit PhnL: phnL (R1T40_12405); alpha-D-ribose 1-methylphosphonate 5-triphosphate synthase subunit PhnI: R1T40_12420; alpha-D-ribose 1-methylphosphonate 5-triphosphate synthase subunit PhnH: phnH (R1T40_12425); alpha-D-ribose 1-methylphosphonate 5-triphosphate synthase subunit PhnG: phnG (R1T40_12430).
alpha-D-Ribose 1-methylphosphonate 5-triphosphate <=> alpha-D-Ribose 1-methylphosphonate 5-phosphate. alpha-D-Ribose 1-methylphosphonate 5-triphosphate + H2O <=> alpha-D-Ribose 1-methylphosphonate 5-phosphate + Diphosphate (R10186, EC 3.6.1.63). Catalysed by alpha-D-ribose 1-methylphosphonate 5-triphosphate diphosphatase: R1T40_01845, R1T40_12390.
alpha-D-Ribose 1-methylphosphonate 5-phosphate <=> alpha-D-Ribose 1,2-cyclic phosphate 5-phosphate. alpha-D-Ribose 1-methylphosphonate 5-phosphate + S-Adenosyl-L-methionine + Reduced acceptor <=> alpha-D-Ribose 1,2-cyclic phosphate 5-phosphate + Methane + L-Methionine + 5'-Deoxyadenosine + Acceptor (R10204, EC 4.7.1.1). Catalysed by alpha-D-ribose 1-methylphosphonate 5-phosphate C-P lyase: R1T40_12415.
alpha-D-Ribose 1,2-cyclic phosphate 5-phosphate <=> D-Ribose 1,5-bisphosphate. alpha-D-Ribose 1,2-cyclic phosphate 5-phosphate + H2O <=> D-Ribose 1,5-bisphosphate (R10205, EC 3.1.4.55). Catalysed by phosphoribosyl 1,2-cyclic phosphate phosphodiesterase: R1T40_20665.
D-Ribose 1,5-bisphosphate <=> 5-Phospho-alpha-D-ribose 1-diphosphate. D-Ribose 1,5-bisphosphate + ATP <=> 5-Phospho-alpha-D-ribose 1-diphosphate + ADP (R06836, EC 2.7.4.23). Catalysed by ribose 1,5-bisphosphokinase: phnN (R1T40_12400).
Pyruvate <=> (R)-Lactate. (R)-Lactate + 2 Ferricytochrome c <=> Pyruvate + 2 Ferrocytochrome c + 2 H+ (R00197, EC 1.1.2.4). Catalysed by D-lactate dehydrogenase (cytochrome): R1T40_01450.
Pyruvate <=> Acetyl-CoA. Pyruvate + CoA + NAD+ <=> Acetyl-CoA + CO2 + NADH + H+ (R00209, EC 1.2.1.104). Catalysed by pyruvate dehydrogenase E1 component subunit alpha: pdhA (R1T40_06470); pyruvate dehydrogenase E1 component subunit beta: R1T40_06475; pyruvate dehydrogenase E1 component: R1T40_14635, R1T40_21480; dihydrolipoyl dehydrogenase: lpdA; pyruvate dehydrogenase E2 component (dihydrolipoyllysine-residue acetyltransferase): R1T40_06480.
Pyruvate <=> L-Cysteine. L-Cysteine + H2O <=> Hydrogen sulfide + Pyruvate + Ammonia (R00782, EC 4.4.1.13). Catalysed by cysteine-S-conjugate beta-lyase: R1T40_18960.
L-Cystine <=> Thiocysteine. L-Cystine + H2O <=> Pyruvate + Ammonia + Thiocysteine (R02408, EC 4.4.1.13). Catalysed by cysteine-S-conjugate beta-lyase: R1T40_18960.
L-Cysteate <=> 3-Sulfopyruvate. L-Cysteate + 2-Oxoglutarate <=> 3-Sulfopyruvate + L-Glutamate (R02433, EC 2.6.1.1). Catalysed by aspartate aminotransferase: R1T40_07845; aspartate aminotransferase: R1T40_18665.
Pyruvate <=> D-Alanine. D-Alanine + 2-Oxoglutarate <=> Pyruvate + D-Glutamate (R01148, EC 2.6.1.21). Catalysed by D-alanine transaminase: R1T40_18485.
D-Alanine <=> D-Alanyl-D-alanine. ATP + 2 D-Alanine <=> ADP + Orthophosphate + D-Alanyl-D-alanine (R01150, EC 6.3.2.4). Catalysed by D-alanine-D-alanine ligase: R1T40_02245.
Pyruvate <=> D-Alanine. D-Amino acid + Pyruvate <=> 2-Oxo acid + D-Alanine (R01344, EC 2.6.1.21). Catalysed by D-alanine transaminase: R1T40_18485.
Pyruvate <=> Mercaptopyruvate. Mercaptopyruvate + Thioredoxin <=> Hydrogen sulfide + Pyruvate + Thioredoxin disulfide (R03105, EC 2.8.1.2). Catalysed by thiosulfate/3-mercaptopyruvate sulfurtransferase: sseA (R1T40_18660).
3-Sulfinylpyruvate <=> 3-Sulfino-L-alanine. 3-Sulfino-L-alanine + 2-Oxoglutarate <=> 3-Sulfinylpyruvate + L-Glutamate (R02619, EC 2.6.1.1). Catalysed by aspartate aminotransferase: R1T40_07845; aspartate aminotransferase: R1T40_18665.
L-Cysteine + [Enzyme]-cysteine <=> [Enzyme]-S-sulfanylcysteine. [Enzyme]-cysteine + L-Cysteine <=> [Enzyme]-S-sulfanylcysteine + L-Alanine (R07460, EC 2.8.1.7). Catalysed by cysteine desulfurase: R1T40_05630.
Sulfoacetaldehyde <=> Acetyl phosphate. Sulfoacetaldehyde + Orthophosphate <=> Acetyl phosphate + Sulfite (R05651, EC 2.3.3.15). Catalysed by sulfoacetaldehyde acetyltransferase: xsc (R1T40_13435).
Taurine <=> Sulfoacetaldehyde. Taurine + Pyruvate <=> Sulfoacetaldehyde + L-Alanine (R05652, EC 2.6.1.77). Catalysed by taurine-pyruvate aminotransferase: R1T40_13410.
Mercaptopyruvate <=> L-Cysteine. L-Cysteine + 2-Oxoglutarate <=> Mercaptopyruvate + Glutamate (R00896, EC 2.6.1.1). Catalysed by aspartate aminotransferase: R1T40_07845; aspartate aminotransferase: R1T40_18665.
Phosphoenolpyruvate <=> Pyruvate. Nucleoside triphosphate + Pyruvate <=> NDP + Phosphoenolpyruvate (R02320, EC 2.7.1.40). Catalysed by pyruvate kinase: pyk.
Oxaloacetate <=> L-Aspartate. L-Aspartate + H2O + Oxygen <=> Oxaloacetate + Ammonia + Hydrogen peroxide (R00357, EC 1.4.3.16). Catalysed by L-aspartate oxidase: R1T40_10860.
Glycine + Glyoxylate <=> D-erythro-3-Hydroxyaspartate. D-erythro-3-Hydroxyaspartate <=> Glycine + Glyoxylate (R09718, EC 4.1.3.41). Catalysed by 3-hydroxy-D-aspartate aldolase: R1T40_17875.
D-erythro-3-Hydroxyaspartate <=> Iminoaspartate. D-erythro-3-Hydroxyaspartate <=> Iminoaspartate + H2O (R13464, EC 4.2.1.184). Catalysed by (3S)-3-hydroxy-D-aspartate dehydratase: R1T40_17880.
Glyoxylate <=> Glycolate. Glycolate + NAD+ <=> Glyoxylate + NADH + H+ (R00717, EC 1.1.1.26). Catalysed by glyoxylate reductase: R1T40_01440.
2-Oxoglutarate <=> Succinyl-CoA. 2-Oxoglutarate + CoA + NAD+ <=> Succinyl-CoA + CO2 + NADH + H+ (R08549, EC 1.2.1.105). Catalysed by 2-oxoglutarate dehydrogenase E1 component: R1T40_12770; dihydrolipoyl dehydrogenase: lpdA; 2-oxoglutarate dehydrogenase E2 component (dihydrolipoamide succinyltransferase): odhB.
D-Glutamate <=> D-Glutamine. D-Glutamine + H2O <=> D-Glutamate + Ammonia (R01579, EC 3.5.1.2). Catalysed by glutaminase: R1T40_12095; phosphoribosylformylglycinamidine synthase subunit PurQ / glutaminase: purQ.
Succinate semialdehyde <=> 2,4-Dihydroxyhept-2-enedioate. Succinate semialdehyde + Pyruvate <=> 2,4-Dihydroxyhept-2-enedioate (R01647, EC 4.1.2.52). Catalysed by 4-hydroxy-2-oxoheptanedioate aldolase: R1T40_17575.
2-Methylpropanoyl-CoA <=> 2-Methylprop-2-enoyl-CoA. 2-Methylpropanoyl-CoA + Acceptor <=> 2-Methylprop-2-enoyl-CoA + Reduced acceptor (R02661, EC 1.3.8.7). Catalysed by acyl-CoA dehydrogenase: R1T40_11440, R1T40_17010.
2-Methylprop-2-enoyl-CoA <=> (S)-3-Hydroxyisobutyryl-CoA. 2-Methylprop-2-enoyl-CoA + H2O <=> (S)-3-Hydroxyisobutyryl-CoA (R04224, EC 4.2.1.17). Catalysed by 3-hydroxyacyl-CoA dehydrogenase / enoyl-CoA hydratase / 3-hydroxybutyryl-CoA epimerase: R1T40_07460.
(S)-3-Hydroxyisobutyrate <=> (S)-Methylmalonate semialdehyde. (S)-3-Hydroxyisobutyrate + NAD+ <=> (S)-Methylmalonate semialdehyde + NADH + H+ (R05066, EC 1.1.1.31). Catalysed by 3-hydroxyisobutyrate dehydrogenase: R1T40_01705, R1T40_04530, mmsB (R1T40_06370).
(S)-Methylmalonate semialdehyde <=> Propanoyl-CoA. (S)-Methylmalonate semialdehyde + CoA + NAD+ <=> Propanoyl-CoA + CO2 + NADH + H+ (R00935, EC 1.2.1.27). Catalysed by malonate-semialdehyde dehydrogenase (acetylating) / methylmalonate-semialdehyde dehydrogenase: R1T40_06345.
(S)-Methylmalonate semialdehyde <=> Methylmalonate. (S)-Methylmalonate semialdehyde + NAD+ + H2O <=> Methylmalonate + NADH + H+ (R03869, EC 1.2.1.3). Catalysed by aldehyde dehydrogenase (NAD+): R1T40_01710, R1T40_15150, R1T40_15260, R1T40_17205, R1T40_21625.
D-Phenylalanine <=> Phenylpyruvate. D-Phenylalanine + H2O + Quinone <=> Phenylpyruvate + Ammonia + Hydroquinone (R01374, EC 1.4.5.1). Catalysed by D-amino-acid dehydrogenase: R1T40_10370.
Phenylpyruvate <=> 2-Hydroxyphenylacetate. Phenylpyruvate + Oxygen <=> 2-Hydroxyphenylacetate + CO2 (R01372, EC 1.13.11.27). Catalysed by 4-hydroxyphenylpyruvate dioxygenase: hppD.
D-Phenylalanine <=> Phenylpyruvate. D-Phenylalanine + 2-Oxoglutarate <=> Phenylpyruvate + D-Glutamate (R01582, EC 2.6.1.21). Catalysed by D-alanine transaminase: R1T40_18485.
2-Phenylacetamide <=> Phenylacetic acid. 2-Phenylacetamide + H2O <=> Phenylacetic acid + Ammonia (R02540, EC 3.5.1.4). Catalysed by amidase: R1T40_03870, R1T40_07535.
3-Fumarylpyruvate <=> Fumarate + Pyruvate. 3-Fumarylpyruvate + H2O <=> Fumarate + Pyruvate (R01085, EC 3.7.1.20). Catalysed by fumarylpyruvate hydrolase: R1T40_20210.
L-Phenylalanine <=> 2-Phenylacetamide. L-Phenylalanine + Oxygen <=> 2-Phenylacetamide + CO2 (R00698, EC 1.11.1.21). Catalysed by catalase-peroxidase: katG (R1T40_17115).
L-Phenylalanine <=> Phenethylamine. L-Phenylalanine <=> Phenethylamine + CO2 (R00699, EC 4.1.1.28). Catalysed by aromatic-L-amino-acid/L-tryptophan decarboxylase: R1T40_07880, R1T40_17590.
Mandelonitrile <=> Prunasin. Prunasin + H2O <=> Mandelonitrile + D-Glucose (R02558, EC 3.2.1.21). Catalysed by beta-glucosidase: R1T40_00565.
Prunasin <=> Amygdalin. Prunasin + D-Glucose <=> Amygdalin + H2O (R02985, EC 3.2.1.21). Catalysed by beta-glucosidase: R1T40_00565.
Quercetin <=> Isoquercitrin. Isoquercitrin + H2O <=> Quercetin + beta-D-Glucose (R13065, EC 3.2.1.21). Catalysed by beta-glucosidase: R1T40_00565.
4-Coumaryl alcohol <=> p-Hydroxyphenyl lignin (R04007, EC 1.11.1.21). Catalysed by catalase-peroxidase: katG.
Coniferyl alcohol <=> Guaiacyl lignin (R02596, EC 1.11.1.21). Catalysed by catalase-peroxidase: katG.
Sinapyl alcohol <=> Syringyl lignin (R03919, EC 1.11.1.21). Catalysed by catalase-peroxidase: katG.
Itaconate <=> Itaconyl-CoA. ATP + Itaconate + CoA <=> ADP + Orthophosphate + Itaconyl-CoA (R02404, EC 6.2.1.5). Catalysed by succinyl-CoA synthetase alpha subunit: sucD; succinyl-CoA synthetase beta subunit: sucC.
2-Deoxy-5-keto-D-gluconic acid 6-phosphate <=> 2-Deoxy-5-keto-D-gluconic acid. 2-Deoxy-5-keto-D-gluconic acid + ATP <=> 2-Deoxy-5-keto-D-gluconic acid 6-phosphate + ADP (R05661, EC 2.7.1.92). Catalysed by 5-dehydro-2-deoxygluconokinase: iolC (R1T40_11930).
GTP <=> GMP. GTP + H2O <=> GMP + Diphosphate (R00426, EC 3.6.1.9). Catalysed by nucleoside triphosphate diphosphatase: mazG.
GTP <=> Guanosine 3'-diphosphate 5'-triphosphate. ATP + GTP <=> AMP + Guanosine 3'-diphosphate 5'-triphosphate (R00429, EC 2.7.6.5). Catalysed by GTP diphosphokinase / guanosine-3',5'-bis(diphosphate) 3'-diphosphatase: R1T40_19040.
Guanosine 3'-diphosphate 5'-triphosphate <=> Guanosine 3',5'-bis(diphosphate). Guanosine 3'-diphosphate 5'-triphosphate + H2O <=> Guanosine 3',5'-bis(diphosphate) + Orthophosphate (R03409, EC 3.6.1.11, 3.6.1.40). Catalysed by exopolyphosphatase / guanosine-5'-triphosphate,3'-diphosphate pyrophosphatase: R1T40_05950, R1T40_07960.
Guanosine 3',5'-bis(diphosphate) <=> GDP. Guanosine 3',5'-bis(diphosphate) + H2O <=> GDP + Diphosphate (R00336, EC 3.1.7.2). Catalysed by GTP diphosphokinase / guanosine-3',5'-bis(diphosphate) 3'-diphosphatase: R1T40_19040.
GDP <=> GTP. GTP + Pyruvate <=> GDP + Phosphoenolpyruvate (R00430, EC 2.7.1.40). Catalysed by pyruvate kinase: pyk.
GTP <=> 3',5'-Cyclic GMP. GTP <=> 3',5'-Cyclic GMP + Diphosphate (R00434, EC 4.6.1.1). Catalysed by adenylate cyclase: R1T40_09390, R1T40_10200, R1T40_15110, R1T40_15505, R1T40_15535, R1T40_18765.
Guanine <=> GMP. GMP + Diphosphate <=> Guanine + 5-Phospho-alpha-D-ribose 1-diphosphate (R01229, EC 2.4.2.22, 2.4.2.8). Catalysed by hypoxanthine phosphoribosyltransferase: hpt (R1T40_05140); xanthine phosphoribosyltransferase: gpt (R1T40_06140).
Xanthine <=> Xanthosine 5'-phosphate. Xanthosine 5'-phosphate + Diphosphate <=> Xanthine + 5-Phospho-alpha-D-ribose 1-diphosphate (R02142, EC 2.4.2.22, 2.4.2.8). Catalysed by hypoxanthine phosphoribosyltransferase: hpt; xanthine phosphoribosyltransferase: gpt.
Xanthosine 5'-phosphate <=> Xanthosine. Xanthosine 5'-phosphate + H2O <=> Xanthosine + Orthophosphate (R02719, EC 3.1.3.5). Catalysed by 5'/3'-nucleotidase: surE.
Xanthosine <=> Xanthine. Xanthosine + Orthophosphate <=> Xanthine + alpha-D-Ribose 1-phosphate (R02297, EC 2.4.2.1). Catalysed by purine-nucleoside phosphorylase: deoD.
dGTP <=> dGMP. dGTP + H2O <=> dGMP + Diphosphate (R01855, EC 3.6.1.-). Catalysed by XTP/dITP diphosphohydrolase: rdgB (R1T40_16255).
dGTP <=> Deoxyguanosine. dGTP + H2O <=> Deoxyguanosine + Triphosphate (R01856, EC 3.1.5.1). Catalysed by dGTPase: R1T40_04045, dgt (R1T40_19095).
Deoxyguanosine <=> dGMP. dGMP + H2O <=> Deoxyguanosine + Orthophosphate (R01968, EC 3.1.3.5, 3.1.3.89). Catalysed by 5'/3'-nucleotidase: surE; 5'-nucleotidase: R1T40_16080.
Deoxyguanosine <=> Guanine. Deoxyguanosine + Orthophosphate <=> Guanine + 2-Deoxy-D-ribose 1-phosphate (R01969, EC 2.4.2.1). Catalysed by purine-nucleoside phosphorylase: deoD.
Dihydrofolate <=> Folate. Dihydrofolate + NAD+ <=> Folate + NADH + H+ (R02235, EC 1.5.1.3). Catalysed by dihydrofolate reductase: R1T40_07815.
Folate <=> Tetrahydrofolate. Tetrahydrofolate + 2 NAD+ <=> Folate + 2 NADH + 2 H+ (R00937, EC 1.5.1.3). Catalysed by dihydrofolate reductase: R1T40_07815.
Folinic acid <=> 5,10-Methenyltetrahydrofolate. ATP + Folinic acid + H+ <=> ADP + Orthophosphate + 5,10-Methenyltetrahydrofolate (R02301, EC 6.3.3.2). Catalysed by 5-formyltetrahydrofolate cyclo-ligase: R1T40_08160, R1T40_18135.
Tetrahydrofolate <=> 10-Formyltetrahydrofolate. L-Methionyl-tRNA + 10-Formyltetrahydrofolate <=> Tetrahydrofolate + N-Formylmethionyl-tRNA (R03940, EC 2.1.2.9). Catalysed by methionyl-tRNA formyltransferase: fmt (R1T40_18980).
Tetrahydrofolate <=> 5,10-Methenyltetrahydrofolate. 5'-Phosphoribosylglycinamide + 5,10-Methenyltetrahydrofolate + H2O <=> 5'-Phosphoribosyl-N-formylglycinamide + Tetrahydrofolate (R04326, EC 2.1.2.2). Catalysed by phosphoribosylglycinamide formyltransferase 1: purN.
Folate <=> Tetrahydrofolate. Tetrahydrofolate + 2 NADP+ <=> Folate + 2 NADPH + 2 H+ (R00940, EC 1.5.1.3). Catalysed by dihydrofolate reductase: R1T40_07815.
Dihydrofolate <=> Folate. Dihydrofolate + NADP+ <=> Folate + NADPH + H+ (R02236, EC 1.5.1.3). Catalysed by dihydrofolate reductase: R1T40_07815.
L-Methionine <=> Methanethiol. O-Acetyl-L-homoserine + Methanethiol <=> L-Methionine + Acetate (R00651, EC 2.5.1.49). Catalysed by O-acetylhomoserine (thiol)-lyase: R1T40_10045.
Thiosulfate <=> Sulfite. Thiosulfate + Cyanide ion <=> Sulfite + Thiocyanate (R01931, EC 2.8.1.1). Catalysed by thiosulfate/3-mercaptopyruvate sulfurtransferase: sseA.
AMP <=> Adenine. AMP + H2O <=> Adenine + D-Ribose 5-phosphate (R00182, EC 3.2.2.4). Catalysed by AMP nucleosidase: R1T40_17030.
Adenosine <=> Adenine. Adenosine + Orthophosphate <=> Adenine + alpha-D-Ribose 1-phosphate (R01561, EC 2.4.2.1). Catalysed by purine-nucleoside phosphorylase: deoD; purine-nucleoside/S-methyl-5'-thioadenosine phosphorylase / adenosine deaminase: pgeF.
AMP <=> Adenine. AMP + Diphosphate <=> Adenine + 5-Phospho-alpha-D-ribose 1-diphosphate (R00190, EC 2.4.2.7). Catalysed by adenine phosphoribosyltransferase: R1T40_11085.
ATP <=> AMP. ATP + H2O <=> AMP + Diphosphate (R00087, EC 3.6.1.9). Catalysed by nucleoside triphosphate diphosphatase: mazG.
ATP <=> 3',5'-Cyclic AMP. ATP <=> 3',5'-Cyclic AMP + Diphosphate (R00089, EC 4.6.1.1). Catalysed by adenylate cyclase: R1T40_09390, R1T40_10200, R1T40_15110, R1T40_15505, R1T40_15535, R1T40_18765.
3',5'-Cyclic AMP <=> AMP. 3',5'-Cyclic AMP + H2O <=> AMP (R00191, EC 3.1.4.53). Catalysed by 3',5'-cyclic-AMP phosphodiesterase: R1T40_11845.
dATP <=> dADP. dATP + Pyruvate <=> dADP + Phosphoenolpyruvate (R01138, EC 2.7.1.40). Catalysed by pyruvate kinase: pyk.
dADP <=> dAMP. ATP + dAMP <=> ADP + dADP (R01547, EC 2.7.4.3). Catalysed by adenylate kinase: R1T40_07090, R1T40_14195.
dAMP <=> Deoxyadenosine. dAMP + H2O <=> Deoxyadenosine + Orthophosphate (R02088, EC 3.1.3.5, 3.1.3.89). Catalysed by 5'/3'-nucleotidase: surE; 5'-nucleotidase: R1T40_16080.
Deoxyadenosine <=> Adenine. Deoxyadenosine + Orthophosphate <=> Adenine + 2-Deoxy-D-ribose 1-phosphate (R02557, EC 2.4.2.1). Catalysed by purine-nucleoside phosphorylase: deoD.
Sulfite <=> Sulfate. Sulfite + Quinone + H2O <=> Sulfate + Hydroquinone (R11487, EC 1.8.5.6). Catalysed by sulfite dehydrogenase (quinone) subunit SoeA: R1T40_13455; sulfite dehydrogenase (quinone) subunit SoeB: R1T40_13460; sulfite dehydrogenase (quinone) subunit SoeC: R1T40_13465.
L-Methionine <=> Methanethiol. L-Methionine + H2O <=> Methanethiol + Ammonia + 2-Oxobutanoate (R00654, EC 4.4.1.11). Catalysed by methionine-gamma-lyase: R1T40_14640.
L-Methionine <=> L-Methionine S-oxide. L-Methionine + Thioredoxin disulfide + H2O <=> L-Methionine S-oxide + Thioredoxin (R02025, EC 1.8.4.14). Catalysed by L-methionine (R)-S-oxide reductase: R1T40_15310.
Cob(I)yrinate a,c diamide <=> Adenosyl cobyrinate a,c diamide. Cob(I)yrinate a,c diamide + ATP <=> Adenosyl cobyrinate a,c diamide + Triphosphate (R05220, EC 2.5.1.17). Catalysed by cob(I)alamin adenosyltransferase: R1T40_19180; cob(I)alamin adenosyltransferase: cobO.
1-(5'-Phosphoribosyl)-5-amino-4-imidazolecarboxamide <=> 5-Amino-4-imidazolecarboxyamide. 1-(5'-Phosphoribosyl)-5-amino-4-imidazolecarboxamide + Diphosphate <=> 5-Amino-4-imidazolecarboxyamide + 5-Phospho-alpha-D-ribose 1-diphosphate (R04378, EC 2.4.2.7). Catalysed by adenine phosphoribosyltransferase: R1T40_11085.
Hypoxanthine <=> Adenine. Adenine + H2O <=> Hypoxanthine + Ammonia (R01244, EC 3.5.4.2). Catalysed by adenine deaminase: ade (R1T40_17025).
Hypoxanthine <=> Deoxyinosine. Deoxyinosine + Orthophosphate <=> Hypoxanthine + 2-Deoxy-D-ribose 1-phosphate (R02748, EC 2.4.2.1). Catalysed by purine-nucleoside phosphorylase: deoD.
IMP <=> Hypoxanthine. IMP + Diphosphate <=> Hypoxanthine + 5-Phospho-alpha-D-ribose 1-diphosphate (R01132, EC 2.4.2.8). Catalysed by hypoxanthine phosphoribosyltransferase: hpt.
Dimethylallyl diphosphate <=> tRNA containing 6-isopentenyladenosine. Dimethylallyl diphosphate + tRNA adenine <=> Diphosphate + tRNA containing 6-isopentenyladenosine (R01122, EC 2.5.1.75). Catalysed by tRNA dimethylallyltransferase: miaA (R1T40_04900).
3-Methyl-2-oxobutanoic acid <=> L-Valine. L-Valine + H2O + NAD+ <=> 3-Methyl-2-oxobutanoic acid + Ammonia + NADH + H+ (R01434, EC 1.4.1.9). Catalysed by leucine dehydrogenase: R1T40_03035.
(S)-3-Methyl-2-oxopentanoic acid <=> L-Isoleucine. L-Isoleucine + NAD+ + H2O <=> (S)-3-Methyl-2-oxopentanoic acid + Ammonia + NADH + H+ (R02196, EC 1.4.1.9). Catalysed by leucine dehydrogenase: R1T40_03035.
